One subsystem of soybeangeorge (diCenzo-Lab/011_2023_Soybean_FBA), a genome-scale metabolic model of an organism or community that the file does not name: 3 reactions and 7 genes.
The model file names no subsystems; reactions are grouped by the subsystem or pathway that their identifiers have in BiGG, VMH, KEGG or MetaCyc, so a group may be only a fragment of its pathway.

1. 5,6-Dihydrouracil:NADP+ oxidoreductase
   H+ + NADPH + uracil -> NADP+ + 5,6-dihydrouracil  (cytosol)
   Genes: GN7V-46185 or GN7V-64451

2. 5,6-Dihydrouracil amidohydrolase
   H2O + 5,6-dihydrouracil -> H+ + 3-ureidopropionate  (cytosol)
   Genes: GN7V-58556 or GN7V-46360 or GN7V-46313 or GN7V-58484

3. N-Carbamoyl-beta-alanine amidohydrolase
   2 H+ + H2O + 3-ureidopropionate -> CO2 + β-alanine + ammonium  (cytosol)
   Genes: GN7V-46576

Subsystem: uracil degradation I (reductive)